One subsystem of Prokaryote_Universal (emmamglass/reconstructor), a genome-scale metabolic model of an organism or community that the file does not name: 4 reactions.
The model file names no subsystems; reactions are grouped by the subsystem or pathway that their identifiers have in BiGG, VMH, KEGG or MetaCyc, so a group may be only a fragment of its pathway.

1. Udp-Glucose-Diacylglycerol Glucosyltransferase, EC 2.4.1.157
   1,2-Diacylglycerol (E.coli) + UDP-GLUCOSE <=> UDP + Cpd-168  (cytosol)

2. Udp-Glucose:1,2-Diacyl-3-O-(Alpha-D-Glucopyranosyl)-Sn-Glycerol (1->2) Glucosyltransferase, EC 2.4.1.208
   12-Diacyl-3-O-Alpha-D-Glucopyranosyl- + UDP-GLUCOSE <=> UDP + 12-DIACYL-3-O-ALPHA-D-GLUCOPYRANOSYL1  (cytosol)

3. rxn46305_c, EC 2.4.1.208
   UDP-glucose + 1,2-Diacyl-3-O-(alpha-D-glucopyranosyl)-sn-glycerol <=> UDP + 12-DIACYL-3-O-ALPHA-D-GLUCOPYRANOSYL1  (cytosol)

4. rxn41394_c, EC 2.4.1.337
   UDP-glucose + 1,2-Diacylglycerol (E.coli) <=> UDP + 1,2-Diacyl-3-O-(alpha-D-glucopyranosyl)-sn-glycerol  (cytosol)

Subsystem: alpha-diglucosyldiacylglycerol biosynthesis